# Metabolic pathways - Streptomyces sp. RPA4-5 (part 1 of 8)
KEGG pathway srpa01100
Organism: Streptomyces sp. RPA4-5 (Prokaryotes > Bacteria > Actinomycetota > Streptomyces)
Projected from a reference pathway through KEGG orthologs, so not all of it need apply to this organism.
Only part of this genome's gene assignments is listed here.
Class: Pathway map

[beta-Oxidation (module M00087, complete in this genome)]
(1) Palmitoyl-CoA <=> trans-Hexadec-2-enoyl-CoA. Palmitoyl-CoA + FAD <=> trans-Hexadec-2-enoyl-CoA + FADH2 (R01279, EC 1.3.8.7, 1.3.8.8). Catalysed by acyl-CoA dehydrogenase: HEP86_04280, HEP86_09575, HEP86_30670, HEP86_35770, HEP86_38005, HEP86_38010; long-chain-acyl-CoA dehydrogenase: HEP86_15300, HEP86_33545.
(2) trans-Hexadec-2-enoyl-CoA <=> (S)-3-Hydroxyhexadecanoyl-CoA. (S)-3-Hydroxyhexadecanoyl-CoA <=> trans-Hexadec-2-enoyl-CoA + H2O (R04738, EC 4.2.1.17). Catalysed by enoyl-CoA hydratase: HEP86_28040; 3-hydroxyacyl-CoA dehydrogenase / enoyl-CoA hydratase / 3-hydroxybutyryl-CoA epimerase: HEP86_33555.
(3) (S)-3-Hydroxyhexadecanoyl-CoA <=> 3-Oxopalmitoyl-CoA. (S)-3-Hydroxyhexadecanoyl-CoA + NAD+ <=> 3-Oxopalmitoyl-CoA + NADH + H+ (R04737, EC 1.1.1.35). Catalysed by 3-hydroxyacyl-CoA dehydrogenase / enoyl-CoA hydratase / 3-hydroxybutyryl-CoA epimerase: HEP86_33555.
(4) 3-Oxopalmitoyl-CoA <=> Tetradecanoyl-CoA + Acetyl-CoA. Tetradecanoyl-CoA + Acetyl-CoA <=> CoA + 3-Oxopalmitoyl-CoA (R03991, EC 2.3.1.16). Catalysed by acetyl-CoA acyltransferase: HEP86_04815, HEP86_12990, HEP86_12890, HEP86_30835.
(5) Tetradecanoyl-CoA <=> trans-Tetradec-2-enoyl-CoA. Tetradecanoyl-CoA + FAD <=> trans-Tetradec-2-enoyl-CoA + FADH2 (R03990, EC 1.3.8.7, 1.3.8.8). Catalysed by acyl-CoA dehydrogenase: HEP86_04280, HEP86_09575, HEP86_30670, HEP86_35770, HEP86_38005, HEP86_38010; long-chain-acyl-CoA dehydrogenase: HEP86_15300, HEP86_33545.
(6) trans-Tetradec-2-enoyl-CoA <=> (S)-3-Hydroxytetradecanoyl-CoA. (S)-3-Hydroxytetradecanoyl-CoA <=> trans-Tetradec-2-enoyl-CoA + H2O (R04740, EC 4.2.1.17). Catalysed by enoyl-CoA hydratase: HEP86_28040; 3-hydroxyacyl-CoA dehydrogenase / enoyl-CoA hydratase / 3-hydroxybutyryl-CoA epimerase: HEP86_33555.
(7) (S)-3-Hydroxytetradecanoyl-CoA <=> 3-Oxotetradecanoyl-CoA. (S)-3-Hydroxytetradecanoyl-CoA + NAD+ <=> 3-Oxotetradecanoyl-CoA + NADH (R04739, EC 1.1.1.35). Catalysed by 3-hydroxyacyl-CoA dehydrogenase / enoyl-CoA hydratase / 3-hydroxybutyryl-CoA epimerase: HEP86_33555.
(8) 3-Oxotetradecanoyl-CoA <=> Lauroyl-CoA + Acetyl-CoA. Lauroyl-CoA + Acetyl-CoA <=> CoA + 3-Oxotetradecanoyl-CoA (R03858, EC 2.3.1.16). Catalysed by acetyl-CoA acyltransferase: HEP86_04815, HEP86_12990, HEP86_12890, HEP86_30835.
(9) Lauroyl-CoA <=> 2-trans-Dodecenoyl-CoA. Lauroyl-CoA + FAD <=> 2-trans-Dodecenoyl-CoA + FADH2 (R03857, EC 1.3.8.7, 1.3.8.8). Catalysed by acyl-CoA dehydrogenase: HEP86_04280, HEP86_09575, HEP86_30670, HEP86_35770, HEP86_38005, HEP86_38010; long-chain-acyl-CoA dehydrogenase: HEP86_15300, HEP86_33545.
(10) 2-trans-Dodecenoyl-CoA <=> (S)-3-Hydroxydodecanoyl-CoA. (S)-3-Hydroxydodecanoyl-CoA <=> 2-trans-Dodecenoyl-CoA + H2O (R04170, EC 4.2.1.17). Catalysed by enoyl-CoA hydratase: HEP86_28040; 3-hydroxyacyl-CoA dehydrogenase / enoyl-CoA hydratase / 3-hydroxybutyryl-CoA epimerase: HEP86_33555.
(11) (S)-3-Hydroxydodecanoyl-CoA <=> 3-Oxododecanoyl-CoA. (S)-3-Hydroxydodecanoyl-CoA + NAD+ <=> 3-Oxododecanoyl-CoA + NADH + H+ (R04741, EC 1.1.1.35). Catalysed by 3-hydroxyacyl-CoA dehydrogenase / enoyl-CoA hydratase / 3-hydroxybutyryl-CoA epimerase: HEP86_33555.
(12) 3-Oxododecanoyl-CoA <=> Decanoyl-CoA + Acetyl-CoA. Decanoyl-CoA + Acetyl-CoA <=> CoA + 3-Oxododecanoyl-CoA (R04742, EC 2.3.1.16). Catalysed by acetyl-CoA acyltransferase: HEP86_04815, HEP86_12990, HEP86_12890, HEP86_30835.
(13) Decanoyl-CoA <=> trans-Dec-2-enoyl-CoA. Decanoyl-CoA + FAD <=> trans-Dec-2-enoyl-CoA + FADH2 (R04754, EC 1.3.8.7, 1.3.8.8). Catalysed by acyl-CoA dehydrogenase: HEP86_04280, HEP86_09575, HEP86_30670, HEP86_35770, HEP86_38005, HEP86_38010; long-chain-acyl-CoA dehydrogenase: HEP86_15300, HEP86_33545.
(14) trans-Dec-2-enoyl-CoA <=> (S)-Hydroxydecanoyl-CoA. (S)-Hydroxydecanoyl-CoA <=> trans-Dec-2-enoyl-CoA + H2O (R04744, EC 4.2.1.17). Catalysed by enoyl-CoA hydratase: HEP86_28040; 3-hydroxyacyl-CoA dehydrogenase / enoyl-CoA hydratase / 3-hydroxybutyryl-CoA epimerase: HEP86_33555.
(15) (S)-Hydroxydecanoyl-CoA <=> 3-Oxodecanoyl-CoA. Reaction R04743.
(16) 3-Oxodecanoyl-CoA <=> Octanoyl-CoA + Acetyl-CoA. Octanoyl-CoA + Acetyl-CoA <=> CoA + 3-Oxodecanoyl-CoA (R03778, EC 2.3.1.16). Catalysed by acetyl-CoA acyltransferase: HEP86_04815, HEP86_12990, HEP86_12890, HEP86_30835.
(17) Octanoyl-CoA <=> trans-Oct-2-enoyl-CoA. Octanoyl-CoA + FAD <=> trans-Oct-2-enoyl-CoA + FADH2 (R03777, EC 1.3.8.7, 1.3.8.8). Catalysed by acyl-CoA dehydrogenase: HEP86_04280, HEP86_09575, HEP86_30670, HEP86_35770, HEP86_38005, HEP86_38010; long-chain-acyl-CoA dehydrogenase: HEP86_15300, HEP86_33545.
(18) trans-Oct-2-enoyl-CoA <=> (S)-3-Hydroxyoctanoyl-CoA. (S)-3-Hydroxyoctanoyl-CoA <=> trans-Oct-2-enoyl-CoA + H2O (R04746, EC 4.2.1.17). Catalysed by enoyl-CoA hydratase: HEP86_28040; 3-hydroxyacyl-CoA dehydrogenase / enoyl-CoA hydratase / 3-hydroxybutyryl-CoA epimerase: HEP86_33555.
(19) (S)-3-Hydroxyoctanoyl-CoA <=> 3-Oxooctanoyl-CoA. (S)-3-Hydroxyoctanoyl-CoA + NAD+ <=> 3-Oxooctanoyl-CoA + NADH + H+ (R04745, EC 1.1.1.35). Catalysed by 3-hydroxyacyl-CoA dehydrogenase / enoyl-CoA hydratase / 3-hydroxybutyryl-CoA epimerase: HEP86_33555.
(20) 3-Oxooctanoyl-CoA <=> Hexanoyl-CoA + Acetyl-CoA. Hexanoyl-CoA + Acetyl-CoA <=> CoA + 3-Oxooctanoyl-CoA (R04747, EC 2.3.1.16). Catalysed by acetyl-CoA acyltransferase: HEP86_04815, HEP86_12990, HEP86_12890, HEP86_30835.
(21) Hexanoyl-CoA <=> trans-Hex-2-enoyl-CoA. Hexanoyl-CoA + FAD <=> trans-Hex-2-enoyl-CoA + FADH2 (R04751, EC 1.3.8.7, 1.3.8.8). Catalysed by acyl-CoA dehydrogenase: HEP86_04280, HEP86_09575, HEP86_30670, HEP86_35770, HEP86_38005, HEP86_38010; long-chain-acyl-CoA dehydrogenase: HEP86_15300, HEP86_33545.
(22) trans-Hex-2-enoyl-CoA <=> (S)-Hydroxyhexanoyl-CoA. (S)-Hydroxyhexanoyl-CoA <=> trans-Hex-2-enoyl-CoA + H2O (R04749, EC 4.2.1.17). Catalysed by enoyl-CoA hydratase: HEP86_28040; 3-hydroxyacyl-CoA dehydrogenase / enoyl-CoA hydratase / 3-hydroxybutyryl-CoA epimerase: HEP86_33555.
(23) (S)-Hydroxyhexanoyl-CoA <=> 3-Oxohexanoyl-CoA. (S)-Hydroxyhexanoyl-CoA + NAD+ <=> 3-Oxohexanoyl-CoA + NADH + H+ (R04748, EC 1.1.1.35). Catalysed by 3-hydroxyacyl-CoA dehydrogenase / enoyl-CoA hydratase / 3-hydroxybutyryl-CoA epimerase: HEP86_33555.
(24) 3-Oxohexanoyl-CoA <=> Butanoyl-CoA + Acetyl-CoA. Acetyl-CoA + Butanoyl-CoA <=> CoA + 3-Oxohexanoyl-CoA (R01177, EC 2.3.1.16, 2.3.1.9). Catalysed by acetyl-CoA C-acetyltransferase: HEP86_04815, HEP86_06665, HEP86_12990, HEP86_16725, HEP86_27745, HEP86_33550; acetyl-CoA acyltransferase: HEP86_04815, HEP86_12990, HEP86_12890, HEP86_30835.
(25) Butanoyl-CoA <=> Crotonoyl-CoA. Butanoyl-CoA + FAD <=> FADH2 + Crotonoyl-CoA (R01175, EC 1.3.8.7). Catalysed by acyl-CoA dehydrogenase: HEP86_04280, HEP86_09575, HEP86_30670, HEP86_35770, HEP86_38005, HEP86_38010.
(26) Crotonoyl-CoA <=> (S)-3-Hydroxybutanoyl-CoA. (S)-3-Hydroxybutanoyl-CoA <=> Crotonoyl-CoA + H2O (R03026, EC 4.2.1.17). Catalysed by enoyl-CoA hydratase: HEP86_28040; 3-hydroxyacyl-CoA dehydrogenase / enoyl-CoA hydratase / 3-hydroxybutyryl-CoA epimerase: HEP86_33555.
(27) (S)-3-Hydroxybutanoyl-CoA <=> Acetoacetyl-CoA. (S)-3-Hydroxybutanoyl-CoA + NAD+ <=> Acetoacetyl-CoA + NADH + H+ (R01975, EC 1.1.1.35). Catalysed by 3-hydroxyacyl-CoA dehydrogenase / enoyl-CoA hydratase / 3-hydroxybutyryl-CoA epimerase: HEP86_33555.
(28) Acetoacetyl-CoA <=> Acetyl-CoA. 2 Acetyl-CoA <=> CoA + Acetoacetyl-CoA (R00238, EC 2.3.1.16, 2.3.1.9). Catalysed by acetyl-CoA C-acetyltransferase: HEP86_04815, HEP86_06665, HEP86_12990, HEP86_16725, HEP86_27745, HEP86_33550; acetyl-CoA acyltransferase: HEP86_04815, HEP86_12990, HEP86_12890, HEP86_30835.

[Citrate cycle (TCA cycle, Krebs cycle) (module M00009, complete in this genome)]
(1) Acetyl-CoA + Oxaloacetate <=> Citrate. Citrate + CoA <=> Acetyl-CoA + H2O + Oxaloacetate (R00351, EC 2.3.3.1). Catalysed by citrate synthase: HEP86_15150, HEP86_24655, HEP86_29910.
(2) Citrate <=> Isocitrate. Citrate <=> cis-Aconitate + H2O (R01325, EC 4.2.1.3). Catalysed by aconitate hydratase A / 2-methylisocitrate dehydratase: acnA (HEP86_30770). Then: Isocitrate <=> cis-Aconitate + H2O (R01900, EC 4.2.1.3). Catalysed by aconitate hydratase A / 2-methylisocitrate dehydratase: acnA. Alternatively: Citrate <=> Isocitrate (R01324, EC 4.2.1.3). Catalysed by aconitate hydratase A / 2-methylisocitrate dehydratase: acnA.
(3) Isocitrate <=> 2-Oxoglutarate. Isocitrate + NADP+ <=> Oxalosuccinate + NADPH + H+ (R01899, EC 1.1.1.42). Catalysed by isocitrate dehydrogenase: HEP86_07640. Then: Oxalosuccinate <=> 2-Oxoglutarate + CO2 (R00268, EC 1.1.1.42). Catalysed by isocitrate dehydrogenase: HEP86_07640. Alternatively: Isocitrate + NADP+ <=> 2-Oxoglutarate + CO2 + NADPH + H+ (R00267, EC 1.1.1.42). Catalysed by isocitrate dehydrogenase: HEP86_07640.
(4) 2-Oxoglutarate + Enzyme N6-(lipoyl)lysine => [Dihydrolipoyllysine-residue succinyltransferase] S-succinyldihydrolipoyllysine. 2-Oxoglutarate + Thiamin diphosphate <=> 3-Carboxy-1-hydroxypropyl-ThPP + CO2 (R00621, EC 1.2.4.2). Catalysed by multifunctional 2-oxoglutarate metabolism enzyme: HEP86_27375. Then: 3-Carboxy-1-hydroxypropyl-ThPP + Enzyme N6-(lipoyl)lysine <=> [Dihydrolipoyllysine-residue succinyltransferase] S-succinyldihydrolipoyllysine + Thiamin diphosphate (R03316, EC 1.2.4.2). Catalysed by multifunctional 2-oxoglutarate metabolism enzyme: HEP86_27375. Alternatively: 2-Oxoglutarate + Enzyme N6-(lipoyl)lysine <=> [Dihydrolipoyllysine-residue succinyltransferase] S-succinyldihydrolipoyllysine + CO2 (R01700, EC 1.2.4.2). Catalysed by multifunctional 2-oxoglutarate metabolism enzyme: HEP86_27375.
(5) [Dihydrolipoyllysine-residue succinyltransferase] S-succinyldihydrolipoyllysine => Succinyl-CoA + Enzyme N6-(dihydrolipoyl)lysine. Succinyl-CoA + Enzyme N6-(dihydrolipoyl)lysine <=> CoA + [Dihydrolipoyllysine-residue succinyltransferase] S-succinyldihydrolipoyllysine (R02570, EC 2.3.1.61). Catalysed by multifunctional 2-oxoglutarate metabolism enzyme: HEP86_27375.
(6) Enzyme N6-(dihydrolipoyl)lysine <=> Enzyme N6-(lipoyl)lysine. Enzyme N6-(dihydrolipoyl)lysine + NAD+ <=> Enzyme N6-(lipoyl)lysine + NADH + H+ (R07618, EC 1.8.1.4). Catalysed by dihydrolipoyl dehydrogenase: lpdA (HEP86_12095), lpdA (HEP86_31080).
  Alternative to steps 4-5: 2-Oxoglutarate <=> Succinyl-CoA. 2 Reduced ferredoxin + Succinyl-CoA + CO2 + 2 H+ <=> 2 Oxidized ferredoxin + 2-Oxoglutarate + CoA (R01197, EC 1.2.7.11, 1.2.7.3). Catalysed by 2-oxoglutarate/2-oxoacid ferredoxin oxidoreductase subunit alpha: HEP86_18480; 2-oxoglutarate/2-oxoacid ferredoxin oxidoreductase subunit beta: HEP86_18485.
(7) Succinyl-CoA <=> Succinate. ATP + Succinate + CoA <=> ADP + Orthophosphate + Succinyl-CoA (R00405, EC 6.2.1.5). Catalysed by succinyl-CoA synthetase alpha subunit: sucD (HEP86_24965); succinyl-CoA synthetase beta subunit: sucC (HEP86_24960).
(8) Succinate <=> Fumarate. Quinone + Succinate <=> Hydroquinone + Fumarate (R02164, EC 1.3.5.1). Catalysed by succinate dehydrogenase flavoprotein subunit: HEP86_11405, HEP86_25310, HEP86_26375; succinate dehydrogenase iron-sulfur subunit: HEP86_11410, HEP86_25305, HEP86_26370; succinate dehydrogenase cytochrome b subunit: HEP86_11400, sdhC (HEP86_25320); succinate dehydrogenase membrane anchor subunit: HEP86_25315.
(9) Fumarate <=> (S)-Malate. (S)-Malate <=> Fumarate + H2O (R01082, EC 4.2.1.2). Catalysed by fumarate hydratase, class I: HEP86_26220; fumarate hydratase, class II: HEP86_26200.
(10) (S)-Malate <=> Oxaloacetate. (S)-Malate + NAD+ <=> Oxaloacetate + NADH + H+ (R00342, EC 1.1.1.37). Catalysed by malate dehydrogenase: HEP86_25030.

[Pentose phosphate pathway (Pentose phosphate cycle) (module M00004, complete in this genome)]
(1) beta-D-Glucose 6-phosphate <=> D-Glucono-1,5-lactone 6-phosphate. beta-D-Glucose 6-phosphate + NADP+ <=> D-Glucono-1,5-lactone 6-phosphate + NADPH + H+ (R02736, EC 1.1.1.363, 1.1.1.49). Catalysed by glucose-6-phosphate 1-dehydrogenase: HEP86_10870. Alternatively: beta-D-Glucose 6-phosphate + NAD+ <=> D-Glucono-1,5-lactone 6-phosphate + NADH + H+ (R10907, EC 1.1.1.363). Catalysed by glucose-6-phosphate 1-dehydrogenase: HEP86_10870.
(2) D-Glucono-1,5-lactone 6-phosphate <=> 6-Phospho-D-gluconate. D-Glucono-1,5-lactone 6-phosphate + H2O <=> 6-Phospho-D-gluconate (R02035, EC 3.1.1.31). Catalysed by 6-phosphogluconolactonase: pgl (HEP86_10880); 6-phosphogluconolactonase: HEP86_34160.
(3) 6-Phospho-D-gluconate <=> D-Ribulose 5-phosphate. 6-Phospho-D-gluconate + NADP+ <=> D-Ribulose 5-phosphate + CO2 + NADPH + H+ (R01528, EC 1.1.1.44). Catalysed by 6-phosphogluconate dehydrogenase: gnd (HEP86_20660). Alternatively: 6-Phospho-D-gluconate + NAD+ <=> D-Ribulose 5-phosphate + CO2 + NADH + H+ (R10221, EC 1.1.1.343). Catalysed by 6-phosphogluconate dehydrogenase: gnd.
(4) D-Ribulose 5-phosphate <=> D-Xylulose 5-phosphate (R01529, EC 5.1.3.1). Catalysed by ribulose-phosphate 3-epimerase: rpe (HEP86_08175).
(5) From the product of step 3: D-Ribulose 5-phosphate <=> D-Ribose 5-phosphate. D-Ribose 5-phosphate <=> D-Ribulose 5-phosphate (R01056, EC 5.3.1.6). Catalysed by ribose 5-phosphate isomerase B: HEP86_14590.
(6) D-Ribose 5-phosphate + D-Xylulose 5-phosphate <=> Sedoheptulose 7-phosphate + D-Glyceraldehyde 3-phosphate. Sedoheptulose 7-phosphate + D-Glyceraldehyde 3-phosphate <=> D-Ribose 5-phosphate + D-Xylulose 5-phosphate (R01641, EC 2.2.1.1). Catalysed by transketolase: HEP86_10860, HEP86_33910.
(7) Sedoheptulose 7-phosphate + D-Glyceraldehyde 3-phosphate <=> D-Erythrose 4-phosphate + D-Fructose 6-phosphate (R08575, EC 2.2.1.2). Catalysed by transaldolase: tal (HEP86_10865).
(8) D-Erythrose 4-phosphate + D-Xylulose 5-phosphate <=> D-Fructose 6-phosphate + D-Glyceraldehyde 3-phosphate. D-Fructose 6-phosphate + D-Glyceraldehyde 3-phosphate <=> D-Erythrose 4-phosphate + D-Xylulose 5-phosphate (R01067, EC 2.2.1.1). Catalysed by transketolase: HEP86_10860, HEP86_33910.
(9) D-Fructose 6-phosphate <=> alpha-D-Glucose 6-phosphate. alpha-D-Glucose 6-phosphate <=> D-Fructose 6-phosphate (R13199, EC 5.3.1.9). Catalysed by glucose-6-phosphate isomerase: pgi (HEP86_10885).
(10) alpha-D-Glucose 6-phosphate <=> beta-D-Glucose 6-phosphate (R02739, EC 5.3.1.9). Catalysed by glucose-6-phosphate isomerase: pgi.

[Valine/isoleucine biosynthesis, pyruvate => valine / 2-oxobutanoate => isoleucine (module M00019, complete in this genome)]
(1) Pyruvate <=> (S)-2-Acetolactate. (S)-2-Acetolactate + CO2 <=> 2 Pyruvate (R00226, EC 2.2.1.6). Catalysed by acetolactate synthase I/II/III large subunit: HEP86_28430; acetolactate synthase I/III small subunit: ilvN (HEP86_28435).
(2) (S)-2-Acetolactate <=> 3-Hydroxy-3-methyl-2-oxobutanoic acid (R05071, EC 1.1.1.86). Catalysed by ketol-acid reductoisomerase: ilvC (HEP86_28440).
(3) 3-Hydroxy-3-methyl-2-oxobutanoic acid => (R)-2,3-Dihydroxy-3-methylbutanoate. (R)-2,3-Dihydroxy-3-methylbutanoate + NADP+ <=> 3-Hydroxy-3-methyl-2-oxobutanoic acid + NADPH + H+ (R04440, EC 1.1.1.86). Catalysed by ketol-acid reductoisomerase: ilvC.
  Alternative to steps 2-3: (S)-2-Acetolactate => (R)-2,3-Dihydroxy-3-methylbutanoate. (R)-2,3-Dihydroxy-3-methylbutanoate + NADP+ <=> (S)-2-Acetolactate + NADPH + H+ (R04439, EC 1.1.1.86). Catalysed by ketol-acid reductoisomerase: ilvC.
(4) (R)-2,3-Dihydroxy-3-methylbutanoate <=> 3-Methyl-2-oxobutanoic acid. (R)-2,3-Dihydroxy-3-methylbutanoate <=> 3-Methyl-2-oxobutanoic acid + H2O (R04441, EC 4.2.1.9). Catalysed by dihydroxy-acid dehydratase: ilvD (HEP86_23440).
(5) 3-Methyl-2-oxobutanoic acid <=> L-Valine. L-Valine + 2-Oxoglutarate <=> 3-Methyl-2-oxobutanoic acid + L-Glutamate (R01214, EC 2.6.1.42). Catalysed by branched-chain amino acid aminotransferase: HEP86_08570, HEP86_28520.
(6) New starting compound: 2-Oxobutanoate <=> (S)-2-Aceto-2-hydroxybutanoate. Pyruvate + 2-Oxobutanoate <=> (S)-2-Aceto-2-hydroxybutanoate + CO2 (R08648, EC 2.2.1.6). Catalysed by acetolactate synthase I/II/III large subunit: HEP86_28430; acetolactate synthase I/III small subunit: ilvN.
(7) (S)-2-Aceto-2-hydroxybutanoate <=> (R)-3-Hydroxy-3-methyl-2-oxopentanoate (R05069, EC 1.1.1.86). Catalysed by ketol-acid reductoisomerase: ilvC.
(8) (R)-3-Hydroxy-3-methyl-2-oxopentanoate => (R)-2,3-Dihydroxy-3-methylpentanoate. (R)-2,3-Dihydroxy-3-methylpentanoate + NADP+ <=> (R)-3-Hydroxy-3-methyl-2-oxopentanoate + NADPH + H+ (R05068, EC 1.1.1.86). Catalysed by ketol-acid reductoisomerase: ilvC.
(9) (R)-2,3-Dihydroxy-3-methylpentanoate <=> (S)-3-Methyl-2-oxopentanoic acid. (R)-2,3-Dihydroxy-3-methylpentanoate <=> (S)-3-Methyl-2-oxopentanoic acid + H2O (R05070, EC 4.2.1.9). Catalysed by dihydroxy-acid dehydratase: ilvD.
(10) (S)-3-Methyl-2-oxopentanoic acid <=> L-Isoleucine. L-Isoleucine + 2-Oxoglutarate <=> (S)-3-Methyl-2-oxopentanoic acid + L-Glutamate (R02199, EC 2.6.1.42). Catalysed by branched-chain amino acid aminotransferase: HEP86_08570, HEP86_28520.

[De novo purine biosynthesis, PRPP + glutamine => IMP (module M00048, complete in this genome)]
(1) 5-Phospho-alpha-D-ribose 1-diphosphate + L-Glutamine <=> 5-Phosphoribosylamine. 5-Phosphoribosylamine + Diphosphate + L-Glutamate <=> L-Glutamine + 5-Phospho-alpha-D-ribose 1-diphosphate + H2O (R01072, EC 2.4.2.14). Catalysed by amidophosphoribosyltransferase: HEP86_19365.
(2) 5-Phosphoribosylamine <=> 5'-Phosphoribosylglycinamide. ATP + 5-Phosphoribosylamine + Glycine <=> ADP + Orthophosphate + 5'-Phosphoribosylglycinamide (R04144, EC 6.3.4.13). Catalysed by phosphoribosylamine---glycine ligase: purD (HEP86_19455).
(3) 5'-Phosphoribosylglycinamide <=> 5'-Phosphoribosyl-N-formylglycinamide. 10-Formyltetrahydrofolate + 5'-Phosphoribosylglycinamide <=> Tetrahydrofolate + 5'-Phosphoribosyl-N-formylglycinamide (R04325, EC 2.1.2.2). Catalysed by phosphoribosylglycinamide formyltransferase 1: HEP86_24985.
(4) 5'-Phosphoribosyl-N-formylglycinamide <=> 2-(Formamido)-N1-(5'-phosphoribosyl)acetamidine. ATP + 5'-Phosphoribosyl-N-formylglycinamide + L-Glutamine + H2O <=> ADP + Orthophosphate + 2-(Formamido)-N1-(5'-phosphoribosyl)acetamidine + L-Glutamate (R04463, EC 6.3.5.3). Catalysed by phosphoribosylformylglycinamidine synthase subunit PurS: purS (HEP86_19395); phosphoribosylformylglycinamidine synthase subunit PurQ / glutaminase: purQ (HEP86_19390); phosphoribosylformylglycinamidine synthase subunit PurL: purL (HEP86_19385).
(5) 2-(Formamido)-N1-(5'-phosphoribosyl)acetamidine <=> Aminoimidazole ribotide. ATP + 2-(Formamido)-N1-(5'-phosphoribosyl)acetamidine <=> ADP + Orthophosphate + Aminoimidazole ribotide (R04208, EC 6.3.3.1). Catalysed by phosphoribosylformylglycinamidine cyclo-ligase: HEP86_19360.
(6) Aminoimidazole ribotide <=> 5-Carboxyamino-1-(5-phospho-D-ribosyl)imidazole. ATP + Aminoimidazole ribotide + HCO3- <=> ADP + Orthophosphate + 5-Carboxyamino-1-(5-phospho-D-ribosyl)imidazole (R07404, EC 6.3.4.18). Catalysed by 5-(carboxyamino)imidazole ribonucleotide synthase: HEP86_16545.
(7) 5-Carboxyamino-1-(5-phospho-D-ribosyl)imidazole <=> 1-(5-Phospho-D-ribosyl)-5-amino-4-imidazolecarboxylate (R07405, EC 5.4.99.18). Catalysed by 5-(carboxyamino)imidazole ribonucleotide mutase: purE (HEP86_16540).
(8) 1-(5-Phospho-D-ribosyl)-5-amino-4-imidazolecarboxylate <=> 1-(5'-Phosphoribosyl)-5-amino-4-(N-succinocarboxamide)-imidazole. ATP + 1-(5-Phospho-D-ribosyl)-5-amino-4-imidazolecarboxylate + L-Aspartate <=> ADP + Orthophosphate + 1-(5'-Phosphoribosyl)-5-amino-4-(N-succinocarboxamide)-imidazole (R04591, EC 6.3.2.6). Catalysed by phosphoribosylaminoimidazole-succinocarboxamide synthase: HEP86_14880, HEP86_19440.
(9) 1-(5'-Phosphoribosyl)-5-amino-4-(N-succinocarboxamide)-imidazole <=> 1-(5'-Phosphoribosyl)-5-amino-4-imidazolecarboxamide. 1-(5'-Phosphoribosyl)-5-amino-4-(N-succinocarboxamide)-imidazole <=> Fumarate + 1-(5'-Phosphoribosyl)-5-amino-4-imidazolecarboxamide (R04559, EC 4.3.2.2). Catalysed by adenylosuccinate lyase: HEP86_36555.
(10) 1-(5'-Phosphoribosyl)-5-amino-4-imidazolecarboxamide <=> 1-(5'-Phosphoribosyl)-5-formamido-4-imidazolecarboxamide. 10-Formyltetrahydrofolate + 1-(5'-Phosphoribosyl)-5-amino-4-imidazolecarboxamide <=> Tetrahydrofolate + 1-(5'-Phosphoribosyl)-5-formamido-4-imidazolecarboxamide (R04560, EC 2.1.2.3). Catalysed by phosphoribosylaminoimidazolecarboxamide formyltransferase / IMP cyclohydrolase: purH (HEP86_24990).
(11) 1-(5'-Phosphoribosyl)-5-formamido-4-imidazolecarboxamide <=> IMP. IMP + H2O <=> 1-(5'-Phosphoribosyl)-5-formamido-4-imidazolecarboxamide (R01127, EC 3.5.4.10). Catalysed by phosphoribosylaminoimidazolecarboxamide formyltransferase / IMP cyclohydrolase: purH.

[Glycolysis (Embden-Meyerhof pathway), glucose => pyruvate (module M00001, complete in this genome)]
(1) alpha-D-Glucose <=> alpha-D-Glucose 6-phosphate. ATP + alpha-D-Glucose <=> ADP + alpha-D-Glucose 6-phosphate (R01786, EC 2.7.1.2). Catalysed by glucokinase: HEP86_07475, HEP86_11835, HEP86_24215, HEP86_32120. Alternatively: Polyphosphate + alpha-D-Glucose <=> Polyphosphate + alpha-D-Glucose 6-phosphate (R02189, EC 2.7.1.63). Catalysed by polyphosphate glucokinase: HEP86_26270.
(2) alpha-D-Glucose 6-phosphate <=> D-Fructose 6-phosphate. Reaction R13199 (pgi), as in step 9 of module M00004.
(3) D-Fructose 6-phosphate <=> D-Fructose 1,6-bisphosphate. ATP + D-Fructose 6-phosphate <=> ADP + D-Fructose 1,6-bisphosphate (R00756, EC 2.7.1.11). Catalysed by ATP-dependent phosphofructokinase / diphosphate-dependent phosphofructokinase: HEP86_11800, HEP86_27890, HEP86_37610.
(4) D-Fructose 1,6-bisphosphate <=> Glycerone phosphate + D-Glyceraldehyde 3-phosphate (R01068, EC 4.1.2.13). Catalysed by fructose-bisphosphate aldolase, class II: fbaA (HEP86_19620), HEP86_33495.
(5) Glycerone phosphate <=> D-Glyceraldehyde 3-phosphate. D-Glyceraldehyde 3-phosphate <=> Glycerone phosphate (R01015, EC 5.3.1.1). Catalysed by triosephosphate isomerase (TIM): HEP86_10905.
(6) D-Glyceraldehyde 3-phosphate <=> 3-Phospho-D-glyceroyl phosphate. D-Glyceraldehyde 3-phosphate + Orthophosphate + NAD+ <=> 3-Phospho-D-glyceroyl phosphate + NADH + H+ (R01061, EC 1.2.1.12). Catalysed by glyceraldehyde 3-phosphate dehydrogenase (phosphorylating): gap (HEP86_10915), HEP86_30425.
(7) 3-Phospho-D-glyceroyl phosphate <=> 3-Phospho-D-glycerate. ATP + 3-Phospho-D-glycerate <=> ADP + 3-Phospho-D-glyceroyl phosphate (R01512, EC 2.7.2.3). Catalysed by phosphoglycerate kinase: HEP86_10910.
(8) 3-Phospho-D-glycerate <=> 2-Phospho-D-glycerate. 2-Phospho-D-glycerate <=> 3-Phospho-D-glycerate (R01518, EC 5.4.2.11). Catalysed by 2,3-bisphosphoglycerate-dependent phosphoglycerate mutase: HEP86_23975.
(9) 2-Phospho-D-glycerate <=> Phosphoenolpyruvate. 2-Phospho-D-glycerate <=> Phosphoenolpyruvate + H2O (R00658, EC 4.2.1.11). Catalysed by enolase 1/2/3: eno (HEP86_16800).
(10) Phosphoenolpyruvate <=> Pyruvate. ATP + Pyruvate <=> ADP + Phosphoenolpyruvate (R00200, EC 2.7.1.40). Catalysed by pyruvate kinase: pyk (HEP86_11195), pyk (HEP86_27875).

[Histidine biosynthesis, PRPP => histidine (module M00026, complete in this genome)]
(1) 5-Phospho-alpha-D-ribose 1-diphosphate <=> 1-(5-Phospho-D-ribosyl)-ATP. 1-(5-Phospho-D-ribosyl)-ATP + Diphosphate <=> ATP + 5-Phospho-alpha-D-ribose 1-diphosphate (R01071, EC 2.4.2.17). Catalysed by ATP phosphoribosyltransferase: HEP86_08025.
(2) 1-(5-Phospho-D-ribosyl)-ATP <=> Phosphoribosyl-AMP. 1-(5-Phospho-D-ribosyl)-ATP + H2O <=> Phosphoribosyl-AMP + Diphosphate (R04035, EC 3.6.1.31). Catalysed by phosphoribosyl-ATP pyrophosphohydrolase: HEP86_08030.
(3) Phosphoribosyl-AMP <=> 5-(5-Phospho-D-ribosylaminoformimino)-1-(5-phosphoribosyl)-imidazole-4-carboxamide. Phosphoribosyl-AMP + H2O <=> 5-(5-Phospho-D-ribosylaminoformimino)-1-(5-phosphoribosyl)-imidazole-4-carboxamide (R04037, EC 3.5.4.19). Catalysed by phosphoribosyl-AMP cyclohydrolase: hisI (HEP86_11380).
(4) 5-(5-Phospho-D-ribosylaminoformimino)-1-(5-phosphoribosyl)-imidazole-4-carboxamide <=> N-(5'-Phospho-D-1'-ribulosylformimino)-5-amino-1-(5''-phospho-D-ribosyl)-4-imidazolecarboxamide (R04640, EC 5.3.1.16). Catalysed by phosphoribosyl isomerase A: priA (HEP86_11435).
(5) N-(5'-Phospho-D-1'-ribulosylformimino)-5-amino-1-(5''-phospho-D-ribosyl)-4-imidazolecarboxamide <=> D-erythro-1-(Imidazol-4-yl)glycerol 3-phosphate. N-(5'-Phospho-D-1'-ribulosylformimino)-5-amino-1-(5''-phospho-D-ribosyl)-4-imidazolecarboxamide + L-Glutamine <=> D-erythro-1-(Imidazol-4-yl)glycerol 3-phosphate + 1-(5'-Phosphoribosyl)-5-amino-4-imidazolecarboxamide + L-Glutamate (R04558, EC 4.3.2.10). Catalysed by imidazole glycerol-phosphate synthase subunit HisF: hisF (HEP86_11425); imidazole glycerol-phosphate synthase subunit HisH: hisH (HEP86_11440).
(6) D-erythro-1-(Imidazol-4-yl)glycerol 3-phosphate <=> 3-(Imidazol-4-yl)-2-oxopropyl phosphate. D-erythro-1-(Imidazol-4-yl)glycerol 3-phosphate <=> 3-(Imidazol-4-yl)-2-oxopropyl phosphate + H2O (R03457, EC 4.2.1.19). Catalysed by imidazoleglycerol-phosphate dehydratase: hisB (HEP86_11450).
(7) 3-(Imidazol-4-yl)-2-oxopropyl phosphate <=> L-Histidinol phosphate. L-Histidinol phosphate + 2-Oxoglutarate <=> 3-(Imidazol-4-yl)-2-oxopropyl phosphate + L-Glutamate (R03243, EC 2.6.1.9). Catalysed by histidinol-phosphate aminotransferase: HEP86_03370, HEP86_10575, HEP86_11455, hisC (HEP86_21000).
(8) L-Histidinol phosphate <=> L-Histidinol. L-Histidinol phosphate + H2O <=> L-Histidinol + Orthophosphate (R03013, EC 3.1.3.15). Catalysed by histidinol-phosphatase: hisN (HEP86_26915).
(9) L-Histidinol <=> L-Histidinal. L-Histidinol + NAD+ <=> L-Histidinal + NADH + H+ (R03012, EC 1.1.1.23). Catalysed by histidinol dehydrogenase: hisD (HEP86_11460).
(10) L-Histidinal <=> L-Histidine. L-Histidinal + H2O + NAD+ <=> L-Histidine + NADH + H+ (R01163, EC 1.1.1.23). Catalysed by histidinol dehydrogenase: hisD.

[Lysine biosynthesis, succinyl-DAP pathway, aspartate => lysine (module M00016, complete in this genome)]
(1) L-Aspartate <=> 4-Phospho-L-aspartate. ATP + L-Aspartate <=> ADP + 4-Phospho-L-aspartate (R00480, EC 2.7.2.4). Catalysed by aspartate kinase: HEP86_22225.
(2) 4-Phospho-L-aspartate <=> L-Aspartate 4-semialdehyde. L-Aspartate 4-semialdehyde + Orthophosphate + NADP+ <=> 4-Phospho-L-aspartate + NADPH + H+ (R02291, EC 1.2.1.11). Catalysed by aspartate-semialdehyde dehydrogenase: HEP86_14650, HEP86_22230.
(3) L-Aspartate 4-semialdehyde <=> (2S,4S)-4-Hydroxy-2,3,4,5-tetrahydrodipicolinate. L-Aspartate 4-semialdehyde + Pyruvate <=> (2S,4S)-4-Hydroxy-2,3,4,5-tetrahydrodipicolinate + H2O (R10147, EC 4.3.3.7). Catalysed by 4-hydroxy-tetrahydrodipicolinate synthase: dapA (HEP86_10765), HEP86_12570, dapA (HEP86_29445), HEP86_32520, HEP86_38445.
(4) (2S,4S)-4-Hydroxy-2,3,4,5-tetrahydrodipicolinate <=> 2,3,4,5-Tetrahydrodipicolinate. 2,3,4,5-Tetrahydrodipicolinate + NAD+ + H2O <=> (2S,4S)-4-Hydroxy-2,3,4,5-tetrahydrodipicolinate + NADH + H+ (R04198, EC 1.17.1.8). Catalysed by 4-hydroxy-tetrahydrodipicolinate reductase: HEP86_29420. Alternatively: 2,3,4,5-Tetrahydrodipicolinate + NADP+ + H2O <=> (2S,4S)-4-Hydroxy-2,3,4,5-tetrahydrodipicolinate + NADPH + H+ (R04199, EC 1.17.1.8). Catalysed by 4-hydroxy-tetrahydrodipicolinate reductase: HEP86_29420.
(5) 2,3,4,5-Tetrahydrodipicolinate <=> N-Succinyl-2-L-amino-6-oxoheptanedioate. Succinyl-CoA + 2,3,4,5-Tetrahydrodipicolinate + H2O <=> CoA + N-Succinyl-2-L-amino-6-oxoheptanedioate (R04365, EC 2.3.1.117). Catalysed by 2,3,4,5-tetrahydropyridine-2,6-dicarboxylate N-succinyltransferase: dapD (HEP86_10775).
(6) N-Succinyl-2-L-amino-6-oxoheptanedioate <=> N-Succinyl-LL-2,6-diaminoheptanedioate. N-Succinyl-LL-2,6-diaminoheptanedioate + 2-Oxoglutarate <=> N-Succinyl-2-L-amino-6-oxoheptanedioate + L-Glutamate (R04475, EC 2.6.1.17). Catalysed by acetylornithine/N-succinyldiaminopimelate aminotransferase: HEP86_08775; N-succinyldiaminopimelate aminotransferase: HEP86_19650.
(7) N-Succinyl-LL-2,6-diaminoheptanedioate <=> LL-2,6-Diaminoheptanedioate. N-Succinyl-LL-2,6-diaminoheptanedioate + H2O <=> Succinate + LL-2,6-Diaminoheptanedioate (R02734, EC 3.5.1.18). Catalysed by succinyl-diaminopimelate desuccinylase: HEP86_26530.
(8) LL-2,6-Diaminoheptanedioate <=> meso-2,6-Diaminoheptanedioate (R02735, EC 5.1.1.7). Catalysed by diaminopimelate epimerase: HEP86_29690.
(9) meso-2,6-Diaminoheptanedioate <=> L-Lysine. meso-2,6-Diaminoheptanedioate <=> L-Lysine + CO2 (R00451, EC 4.1.1.20). Catalysed by diaminopimelate decarboxylase: HEP86_06805, HEP86_16650, lysA (HEP86_21115), lysA (HEP86_27530).

[Riboflavin biosynthesis, plants and bacteria, GTP => riboflavin/FMN/FAD (module M00125, complete in this genome)]
(1) GTP <=> 2,5-Diamino-6-(5-phospho-D-ribosylamino)pyrimidin-4(3H)-one. GTP + 4 H2O <=> Formate + 2,5-Diamino-6-(5-phospho-D-ribosylamino)pyrimidin-4(3H)-one + 2 Orthophosphate (R00425, EC 3.5.4.25). Catalysed by GTP cyclohydrolase II: ribA (HEP86_05515), ribA (HEP86_38735); 3,4-dihydroxy 2-butanone 4-phosphate synthase / GTP cyclohydrolase II: HEP86_08040.
(2) 2,5-Diamino-6-(5-phospho-D-ribosylamino)pyrimidin-4(3H)-one <=> 5-Amino-6-(5'-phosphoribosylamino)uracil. 2,5-Diamino-6-(5-phospho-D-ribosylamino)pyrimidin-4(3H)-one + H2O <=> 5-Amino-6-(5'-phosphoribosylamino)uracil + Ammonia (R03459, EC 3.5.4.26). Catalysed by diaminohydroxyphosphoribosylaminopyrimidine deaminase / 5-amino-6-(5-phosphoribosylamino)uracil reductase: HEP86_05525, ribD (HEP86_08055), ribD (HEP86_38740).
(3) 5-Amino-6-(5'-phosphoribosylamino)uracil <=> 5-Amino-6-(5'-phospho-D-ribitylamino)uracil. 5-Amino-6-(5'-phospho-D-ribitylamino)uracil + NADP+ <=> 5-Amino-6-(5'-phosphoribosylamino)uracil + NADPH + H+ (R03458, EC 1.1.1.193). Catalysed by diaminohydroxyphosphoribosylaminopyrimidine deaminase / 5-amino-6-(5-phosphoribosylamino)uracil reductase: HEP86_05525, ribD.
(4) 5-Amino-6-(5'-phospho-D-ribitylamino)uracil <=> 5-Amino-6-(1-D-ribitylamino)uracil. 5-Amino-6-(5'-phospho-D-ribitylamino)uracil + H2O <=> 5-Amino-6-(1-D-ribitylamino)uracil + Orthophosphate (R07280, EC 3.1.3.104). Catalysed by FMN hydrolase / 5-amino-6-(5-phospho-D-ribitylamino)uracil phosphatase: HEP86_33270.
(5) New starting compound: D-Ribulose 5-phosphate <=> L-3,4-Dihydroxybutan-2-one 4-phosphate. D-Ribulose 5-phosphate <=> L-3,4-Dihydroxybutan-2-one 4-phosphate + Formate (R07281, EC 4.1.99.12). Catalysed by 3,4-dihydroxy 2-butanone 4-phosphate synthase / GTP cyclohydrolase II: HEP86_08040.
(6) 5-Amino-6-(1-D-ribitylamino)uracil + L-3,4-Dihydroxybutan-2-one 4-phosphate <=> 6,7-Dimethyl-8-(D-ribityl)lumazine. 5-Amino-6-(1-D-ribitylamino)uracil + L-3,4-Dihydroxybutan-2-one 4-phosphate <=> 6,7-Dimethyl-8-(D-ribityl)lumazine + 2 H2O + Orthophosphate (R04457, EC 2.5.1.78). Catalysed by 6,7-dimethyl-8-ribityllumazine synthase: HEP86_08035.
(7) 6,7-Dimethyl-8-(D-ribityl)lumazine <=> Riboflavin. 2 6,7-Dimethyl-8-(D-ribityl)lumazine <=> Riboflavin + 5-Amino-6-(1-D-ribitylamino)uracil (R00066, EC 2.5.1.9). Catalysed by riboflavin synthase: HEP86_08050.
(8) Riboflavin <=> FMN. ATP + Riboflavin <=> ADP + FMN (R00549, EC 2.7.1.26). Catalysed by riboflavin kinase / FMN adenylyltransferase: HEP86_29280.
(9) FMN <=> FAD. ATP + FMN <=> Diphosphate + FAD (R00161, EC 2.7.7.2). Catalysed by riboflavin kinase / FMN adenylyltransferase: HEP86_29280.

[Gluconeogenesis, oxaloacetate => fructose-6P (module M00003, complete in this genome)]
(1) Oxaloacetate <=> Phosphoenolpyruvate. GTP + Oxaloacetate <=> GDP + Phosphoenolpyruvate + CO2 (R00431, EC 4.1.1.32). Catalysed by phosphoenolpyruvate carboxykinase (GTP): HEP86_25930. Alternatively: ITP + Oxaloacetate <=> IDP + Phosphoenolpyruvate + CO2 (R00726, EC 4.1.1.32). Catalysed by phosphoenolpyruvate carboxykinase (GTP): HEP86_25930.
(2) Phosphoenolpyruvate <=> 2-Phospho-D-glycerate. Reaction R00658 (eno), as in step 9 of module M00001.
(3) 2-Phospho-D-glycerate <=> 3-Phospho-D-glycerate. Reaction R01518 (HEP86_23975), as in step 8 of module M00001.
(4) 3-Phospho-D-glycerate <=> 3-Phospho-D-glyceroyl phosphate. Reaction R01512 (HEP86_10910), as in step 7 of module M00001.
(5) 3-Phospho-D-glyceroyl phosphate <=> D-Glyceraldehyde 3-phosphate. Reaction R01061 (gap, HEP86_30425), as in step 6 of module M00001.
(6) D-Glyceraldehyde 3-phosphate <=> Glycerone phosphate. Reaction R01015 (HEP86_10905), as in step 5 of module M00001.
(7) Glycerone phosphate + D-Glyceraldehyde 3-phosphate <=> D-Fructose 1,6-bisphosphate. Reaction R01068 (fbaA, HEP86_33495), as in step 4 of module M00001.
(8) D-Fructose 1,6-bisphosphate <=> D-Fructose 6-phosphate. D-Fructose 1,6-bisphosphate + H2O <=> D-Fructose 6-phosphate + Orthophosphate (R00762, EC 3.1.3.11). Catalysed by fructose-1,6-bisphosphatase II: glpX (HEP86_26235).

[C5 isoprenoid biosynthesis, non-mevalonate pathway (module M00096, complete in this genome)]
(1) D-Glyceraldehyde 3-phosphate + Pyruvate <=> 1-Deoxy-D-xylulose 5-phosphate. Pyruvate + D-Glyceraldehyde 3-phosphate <=> 1-Deoxy-D-xylulose 5-phosphate + CO2 (R05636, EC 2.2.1.7). Catalysed by 1-deoxy-D-xylulose-5-phosphate synthase: HEP86_02935, HEP86_30815.
